lane122s000525_bin.1.p (franciscozorrilla/soil_auxo): Amino acids and related molecules
Organism: an organism or community that the file does not name
8 reactions and 5 genes.
The model file names no subsystems; reactions are grouped by the subsystem or pathway that their identifiers have in BiGG, VMH, KEGG or MetaCyc, so a group may be only a fragment of its pathway.

reaction | equation | compartment | EC | gene rule | PMID
Acetylornithine deacetylase | N2-Acetyl-L-ornithine + H2O -> Acetate + L Ornithine | cytosol | 3.5.1.14, 3.5.1.16 | NODE_2_length_1021129_cov_171_744658_95 | -
Ornithine transaminase | 2-Oxoglutarate + L Ornithine -> L-Glutamate 5-semialdehyde + L-Glutamate | cytosol | 2.6.1.13 | NODE_1_length_1426817_cov_212_160511_259 | -
Histidinol phosphate transaminase | L-Glutamate + 3-(Imidazol-4-yl)-2-oxopropyl phosphate <-> 2-Oxoglutarate + L-Histidinol phosphate | cytosol | 2.6.1.9 | - | -
3 hydroxyisobutyryl CoA hydrolase | H2O + S 3 Hydroxyisobutyryl CoA C25H38N7O18P3S -> 3-Hydroxy-2-methylpropanoate + CoA + 2 H+ | cytosol | 3.1.2.4 | - | -
Imidazoleglycerol phosphate dehydratase | D-erythro-1-(Imidazol-4-yl)glycerol 3-phosphate -> H2O + 3-(Imidazol-4-yl)-2-oxopropyl phosphate | cytosol | 4.2.1.19 | - | -
Imidazolonepropionase | 4-Imidazolone-5-propanoate + H2O -> N-Formimidoyl-L-glutamate | cytosol | 3.5.2.7 | NODE_1_length_1426817_cov_212_160511_747 | -
Formimidoylglutamase | N-Formimidoyl-L-glutamate + H2O -> Formamide + L-Glutamate | cytosol | 3.5.3.8 | NODE_1_length_1426817_cov_212_160511_727 | -
Tryptophanase  L cysteine | L-Cysteine + H2O -> Hydrogen sulfide + Ammonium + Pyruvate | cytosol | 4.4.1.1, 4.4.1.28, 4.4.1.8 | NODE_3_length_408571_cov_202_722681_14 | -

Genes: NODE_2_length_1021129_cov_171_744658_95, NODE_1_length_1426817_cov_212_160511_727, NODE_1_length_1426817_cov_212_160511_747, NODE_1_length_1426817_cov_212_160511_259, NODE_3_length_408571_cov_202_722681_14